Fatty acid biosynthesis in Neisseria elongata
Subsystem of 495.31 (emmamglass/Bacterial_Pathogens_GENRE_Database), a genome-scale metabolic model of Neisseria elongata. It holds 46 reactions and 30 genes.
The model file names no subsystems; reactions are grouped by the subsystem or pathway that their identifiers have in BiGG, VMH, KEGG or MetaCyc, so a group may be only a fragment of its pathway.
Gene identifiers with a prefix, such as nel:NELON_09975, appear to be sequence matches in KEGG and can belong to other species.

reaction | equation | compartment | EC | gene rule | PMID
ACCOACr | ATP + Acetyl-CoA + H2CO3 => ADP + Phosphate + H+ + Malonyl-CoA | cytosol | 6.4.1.2 | nel:NELON_09975 or nel:NELON_06760 or nel:NELON_09965 or nel:NELON_10675 | -
FabD | Malonyl-CoA + H+ + ACP <=> Malonyl-acyl-carrierprotein- + CoA | cytosol | 2.3.1.39, 2.3.1.85, 2.3.1.86 | nel:NELON_02630 or nzo:SAMEA4504057_1586 | -
3-oxo-hexanoyl-[acyl-carrier protein] synthase | Butyryl-ACP + Malonyl-acyl-carrierprotein- <=> CO2 + 3-Oxohexanoyl-[acp] + ACP | cytosol | 2.3.1.179, 2.3.1.180, 2.3.1.41 | aok:A3BBH6_12050 or nel:NELON_03805 or nel:NELON_03315 or dvn:HQ394_00695 or nel:NELON_01670 or mum:FCL38_13010 or nel:NELON_03295 | -
3-Hydroxyhexanoyl-[Acyl-Carrier Protein] Reductase | D-3-Hydroxyhexanoyl-[acp] + NADP <=> 3-Oxohexanoyl-[acp] + NADPH | cytosol | 1.1.1.100, 2.3.1.85, 2.3.1.86 | tti:THITH_04725 or nel:NELON_04685 or cwo:Cwoe_4387 or nel:NELON_03300 or cate:C2869_04280 or ava:Ava_3459 or fbt:D770_24330 or sgs:AVL59_00140 or bts:Btus_3057 | -
3-oxoacyl-[acyl-carrier-protein] synthase | Myristoyl-ACP + Malonyl-acyl-carrierprotein- <=> CO2 + 3-oxohexadecanoyl-acp + ACP | cytosol | 2.3.1.179, 2.3.1.180, 2.3.1.41 | aok:A3BBH6_12050 or nel:NELON_03805 or nel:NELON_03315 or dvn:HQ394_00695 or nel:NELON_01670 or mum:FCL38_13010 or nel:NELON_03295 | -
(3R)-3-Hydroxypalmitoyl-[acyl-carrier-protein]:NADP+ oxidoreductase | R-3-hydroxypalmitoyl-acyl-carrierprotein- + NADP + 2 H+ <=> 3-oxohexadecanoyl-acp + NADPH | cytosol | 1.1.1.100, 2.3.1.85, 2.3.1.86 | tti:THITH_04725 or nel:NELON_04685 or cwo:Cwoe_4387 or nel:NELON_03300 or cate:C2869_04280 or ava:Ava_3459 or fbt:D770_24330 or sgs:AVL59_00140 or bts:Btus_3057 | -
3-oxo-decanoyl-[acyl-carrier protein] synthase | Octanoyl-ACP + Malonyl-acyl-carrierprotein- <=> CO2 + 3-oxodecanoyl-acp + ACP | cytosol | 2.3.1.179, 2.3.1.180, 2.3.1.41 | aok:A3BBH6_12050 or nel:NELON_03805 or nel:NELON_03315 or dvn:HQ394_00695 or nel:NELON_01670 or mum:FCL38_13010 or nel:NELON_03295 | -
(3R)-3-Hydroxydecanoyl-[acyl-carrier-protein]:NADP+ oxidoreductase | (R)-3-Hydroxydecanoyl-[acyl-carrier protein] + NADP <=> 3-oxodecanoyl-acp + NADPH + H+ | cytosol | 1.1.1.100, 2.3.1.85, 2.3.1.86 | tti:THITH_04725 or nel:NELON_04685 or cwo:Cwoe_4387 or nel:NELON_03300 or cate:C2869_04280 or ava:Ava_3459 or fbt:D770_24330 or sgs:AVL59_00140 or bts:Btus_3057 | -
Beta-Ketoacyl-Acp Synthetase | Dodecanoyl-ACP + Malonyl-acyl-carrierprotein- <=> CO2 + 3-oxotetradecanoyl-acp + ACP | cytosol | 2.3.1.179, 2.3.1.180, 2.3.1.41 | aok:A3BBH6_12050 or nel:NELON_03805 or nel:NELON_03315 or dvn:HQ394_00695 or nel:NELON_01670 or mum:FCL38_13010 or nel:NELON_03295 | -
3-Oxo-Meristoyl-[Acyl-Carrier Protein] Reductase | HMA + NADP <=> 3-oxotetradecanoyl-acp + NADPH | cytosol | 1.1.1.100, 2.3.1.85, 2.3.1.86 | tti:THITH_04725 or nel:NELON_04685 or cwo:Cwoe_4387 or nel:NELON_03300 or cate:C2869_04280 or ava:Ava_3459 or fbt:D770_24330 or sgs:AVL59_00140 or bts:Btus_3057 | -
3-oxo-octanoyl-[acyl-carrier protein] synthase | Hexanoyl-ACP + H+ + Malonyl-acyl-carrierprotein- <=> CO2 + 3-oxooctanoyl-acp + ACP | cytosol | 2.3.1.179, 2.3.1.180, 2.3.1.41 | aok:A3BBH6_12050 or nel:NELON_03805 or nel:NELON_03315 or dvn:HQ394_00695 or nel:NELON_01670 or mum:FCL38_13010 or nel:NELON_03295 | -
(3R)-3-Hydroxyoctanoyl-[acyl-carrier-protein]:NADP+ oxidoreductase | (R)-3-Hydroxyoctanoyl-[acyl-carrier protein] + NADP <=> 3-oxooctanoyl-acp + NADPH + H+ | cytosol | 1.1.1.100, 2.3.1.85, 2.3.1.86 | tti:THITH_04725 or nel:NELON_04685 or cwo:Cwoe_4387 or nel:NELON_03300 or cate:C2869_04280 or ava:Ava_3459 or fbt:D770_24330 or sgs:AVL59_00140 or bts:Btus_3057 | -
Acetoacetyl-[Acyl-Carrier Protein] Synthase | Acetyl-ACP + Malonyl-acyl-carrierprotein- <=> CO2 + Acetoacetyl-ACP + ACP | cytosol | 2.3.1.179, 2.3.1.180, 2.3.1.41 | aok:A3BBH6_12050 or nel:NELON_03805 or nel:NELON_03315 or dvn:HQ394_00695 or nel:NELON_01670 or mum:FCL38_13010 or nel:NELON_03295 | -
(3R)-3-Hydroxybutanoyl-[acyl-carrier protein]:NADP+ oxidoreductase | (R)-3-Hydroxybutanoyl-[acyl-carrier protein] + NADP <=> Acetoacetyl-ACP + NADPH | cytosol | 1.1.1.100, 2.3.1.85, 2.3.1.86 | tti:THITH_04725 or nel:NELON_04685 or cwo:Cwoe_4387 or nel:NELON_03300 or cate:C2869_04280 or ava:Ava_3459 or fbt:D770_24330 or sgs:AVL59_00140 or bts:Btus_3057 | -
3-oxo-dodecanoyl-[acyl-carrier protein] synthase | Decanoyl-ACP + Malonyl-acyl-carrierprotein- <=> CO2 + 3-oxododecanoyl-acp + ACP | cytosol | 2.3.1.179, 2.3.1.180, 2.3.1.41 | aok:A3BBH6_12050 or nel:NELON_03805 or nel:NELON_03315 or dvn:HQ394_00695 or nel:NELON_01670 or mum:FCL38_13010 or nel:NELON_03295 | -
3-Oxo-Dodecanoyl-[Acyl-Carrier Protein] Reductase | D-3-Hydroxydodecanoyl-[acp] + NADP <=> 3-oxododecanoyl-acp + NADPH | cytosol | 1.1.1.100, 2.3.1.85, 2.3.1.86 | tti:THITH_04725 or nel:NELON_04685 or cwo:Cwoe_4387 or nel:NELON_03300 or cate:C2869_04280 or ava:Ava_3459 or fbt:D770_24330 or sgs:AVL59_00140 or bts:Btus_3057 | -
3-Oxoacyl-[Acyl-Carrier-Protein] Synthase Homolog | hexadecanoyl-acp + H+ + Malonyl-acyl-carrierprotein- <=> CO2 + ACP + 3-Oxostearoyl-[acp] | cytosol | 2.3.1.-, 2.3.1.179, 2.3.1.41 | aok:A3BBH6_12050 or nel:NELON_03805 or nel:NELON_03315 or dvn:HQ394_00695 or nel:NELON_01670 or mum:FCL38_13010 or nel:NELON_03295 | -
Fatty-Acyl-Acp Hydrolase (N-C8:0) | H2O + Octanoyl-ACP <=> octanoate + H+ + ACP | cytosol | 3.1.2.-, 3.1.2.14 | lrh:LGG_02257 | -
Fatty-Acyl-Acp Hydrolase (N-C10:0) | H2O + Decanoyl-ACP <=> Decanoate + H+ + ACP | cytosol | 3.1.2.-, 3.1.2.14 | lrh:LGG_02257 | -
3.1.2.21-RXN | H2O + Dodecanoyl-ACP <=> ddca + H+ + ACP | cytosol | 3.1.2.14, 3.1.2.21 | lrh:LGG_02257 | -
3-oxoacyl-[acyl-carrier-protein] reductase | 3-Oxostearoyl-[acp] + NADPH + H+ <=> 3-Hydroxystearoyl-[acp] + NADP | cytosol | 1.1.1.100 | tti:THITH_04725 or nel:NELON_04685 or cwo:Cwoe_4387 or nel:NELON_03300 or cate:C2869_04280 or ava:Ava_3459 or fbt:D770_24330 or sgs:AVL59_00140 or bts:Btus_3057 | -
3-Hydroxyacyl-Thioester Dehydratase | 3-Hydroxystearoyl-[acp] <=> H2O + (2E)-Octadecenoyl-[acp] | cytosol | 4.2.1.- | nel:NELON_09615 or lpy:FIV34_14805 | -
Trans-Octadec-2-Enoyl-[Acyl-Carrier-Protein] Reductase | Stearoyl-[acyl-carrier protein] + NAD <=> (2E)-Octadecenoyl-[acp] + NADH + H+ | cytosol | 1.3.1.-, 1.3.1.9 | nel:NELON_10485 | -
C-acyltransferase(decarboxylating, oxoacyl- and enoyl-reducing) | NAD + Myristoyl-ACP <=> (2E)-Tetradecenoyl-[acp] + NADH + 2 H+ | cytosol | 1.3.1.9, 2.3.1.86 | nel:NELON_10485 | -
C-acyltransferase(decarboxylating, oxoacyl- and enoyl-reducing and | NADP + Myristoyl-ACP <=> NADPH + 2 H+ + (2E)-Tetradecenoyl-[acp] | cytosol | 1.3.1.10, 2.3.1.85 | nel:NELON_10485 | -
Fatty-Acid Synthase | HMA <=> H2O + (2E)-Tetradecenoyl-[acp] | cytosol | 2.3.1.85, 2.3.1.86, 4.2.1.59 | nel:NELON_09615 or lpy:FIV34_14805 or nel:NELON_03810 | -
Fatty-Acid Synthase | (R)-3-Hydroxyoctanoyl-[acyl-carrier protein] <=> H2O + (2E)-Octenoyl-[acp] | cytosol | 2.3.1.85, 2.3.1.86, 4.2.1.58 | nel:NELON_09615 or lpy:FIV34_14805 or nel:NELON_03810 | -
Enoyl-[Acyl-Carrier-Protein] Reductase (Nadph) (N-C8:0) | (2E)-Octenoyl-[acp] + NADPH + H+ <=> NADP + Octanoyl-ACP | cytosol | 1.3.1.10, 1.3.1.39, 2.3.1.85 | nel:NELON_10485 | -
Trans Oct-2-Enoyl-[Acp] Reductase | NAD + Octanoyl-ACP <=> NADH + H+ + (2E)-Octenoyl-[acp] | cytosol | 1.3.1.9, 2.3.1.86 | nel:NELON_10485 | -
Fatty-Acid Synthase | D-3-Hydroxyhexanoyl-[acp] <=> H2O + (2E)-Hexenoyl-[acp] | cytosol | 2.3.1.85, 2.3.1.86, 4.2.1.58 | nel:NELON_09615 or lpy:FIV34_14805 or nel:NELON_03810 | -
Enoyl-[Acyl-Carrier-Protein] Reductase (Nadph) (N-C6:0) | (2E)-Hexenoyl-[acp] + NADPH + H+ <=> NADP + Hexanoyl-ACP | cytosol | 1.3.1.10, 1.3.1.39, 2.3.1.85 | nel:NELON_10485 | -
Trans Hex-2-Enoyl-[Acp]-Reductase | NAD + Hexanoyl-ACP <=> NADH + H+ + (2E)-Hexenoyl-[acp] | cytosol | 1.3.1.9, 2.3.1.86 | nel:NELON_10485 | -
Fatty-Acid Synthase | (R)-3-Hydroxydecanoyl-[acyl-carrier protein] <=> H2O + H+ + (2E)-Decenoyl-[acp] | cytosol | 2.3.1.85, 2.3.1.86, 4.2.1.58 | nel:NELON_09615 or lpy:FIV34_14805 or nel:NELON_03810 | -
2enoyl-acp reductase (c10:0) | NAD + Decanoyl-ACP <=> (2E)-Decenoyl-[acp] + NADH + 2 H+ | cytosol | 1.3.1.9, 2.3.1.86 | nel:NELON_10485 | -
Enoyl-[Acyl-Carrier-Protein] Reductase (Nadph) (N-C10:0) | NADPH + 2 H+ + (2E)-Decenoyl-[acp] <=> NADP + Decanoyl-ACP | cytosol | 1.3.1.10, 2.3.1.85 | nel:NELON_10485 | -
decenoyl-[acyl-carrier-protein] delta2-trans-delta3-cis-isomerase | (2E)-Decenoyl-[acp] <=> cis-3-Decenoyl-[acyl-carrier protein] | cytosol | 5.3.3.14 | nel:NELON_03810 | -
Crotonoyl-[Acyl-Carrier-Protein] Hydratase | (R)-3-Hydroxybutanoyl-[acyl-carrier protein] <=> H2O + But-2-enoyl-[acyl-carrier protein] | cytosol | 4.2.1.58 | nel:NELON_09615 or lpy:FIV34_14805 or nel:NELON_03810 | -
2enoyl-acp reductase (c4:0) | NAD + Butyryl-ACP <=> But-2-enoyl-[acyl-carrier protein] + NADH + 2 H+ | cytosol | 1.3.1.9, 2.3.1.86 | nel:NELON_10485 | -
Enoyl-[Acyl-Carrier-Protein] Reductase (Nadph) (N-C4:0) | NADPH + 2 H+ + But-2-enoyl-[acyl-carrier protein] <=> NADP + Butyryl-ACP | cytosol | 1.3.1.10 | nel:NELON_10485 | -
Fatty-Acid Synthase | D-3-Hydroxydodecanoyl-[acp] <=> H2O + (2E)-Dodecenoyl-[acp] | cytosol | 2.3.1.85, 2.3.1.86, 4.2.1.58 | nel:NELON_09615 or lpy:FIV34_14805 or nel:NELON_03810 | -
Trans Dodec-2-Enoyl-[Acp] Reductase | NAD + Dodecanoyl-ACP <=> (2E)-Dodecenoyl-[acp] + NADH + 2 H+ | cytosol | 1.3.1.9, 2.3.1.86 | nel:NELON_10485 | -
Enoyl-[Acyl-Carrier-Protein] Reductase (Nadph) (N-C12:0) | NADPH + 2 H+ + (2E)-Dodecenoyl-[acp] <=> NADP + Dodecanoyl-ACP | cytosol | 1.3.1.10, 1.3.1.39, 2.3.1.85 | nel:NELON_10485 | -
Fatty-Acid Synthase | 2 H+ + R-3-hydroxypalmitoyl-acyl-carrierprotein- <=> H2O + (2E)-Hexadecenoyl-[acp] | cytosol | 2.3.1.85, 2.3.1.86, 4.2.1.61 | nel:NELON_09615 or lpy:FIV34_14805 or nel:NELON_03810 | -
Hexadecanoyl-[Acyl-Carrier Protein:Malonyl-Coa | (2E)-Hexadecenoyl-[acp] + NADPH + H+ <=> NADP + hexadecanoyl-acp | cytosol | 1.3.1.10, 2.3.1.85 | nel:NELON_10485 | -
2enoyl-acp reductase (c16:0) | NAD + hexadecanoyl-acp <=> NADH + H+ + (2E)-Hexadecenoyl-[acp] | cytosol | 1.3.1.9, 2.3.1.86 | nel:NELON_10485 | -
Acyl-Coenzyme A Ligase | ATP + CoA + Palmitate => PPi + AMP + H+ + Palmitoyl-CoA | cytosol | 6.2.1.3 | swi:Swit_0282 or nel:NELON_06050 or bgm:CAL15_20670 | -

Genes: nel:NELON_02630, nzo:SAMEA4504057_1586, nel:NELON_09975, nel:NELON_06760, nel:NELON_09965, nel:NELON_10675, tti:THITH_04725, nel:NELON_04685, cwo:Cwoe_4387, nel:NELON_03300, cate:C2869_04280, ava:Ava_3459, fbt:D770_24330, sgs:AVL59_00140, bts:Btus_3057, aok:A3BBH6_12050, nel:NELON_03805, nel:NELON_03315, dvn:HQ394_00695, nel:NELON_01670, mum:FCL38_13010, nel:NELON_03295, nel:NELON_10485, nel:NELON_09615, lpy:FIV34_14805, nel:NELON_03810, swi:Swit_0282, nel:NELON_06050, bgm:CAL15_20670, lrh:LGG_02257